adenosylcobalamin biosynthesis II (aerobic) in an organism or community that the file does not name
Subsystem of Candidatus_Phaeomarinobacter_ectocarpi (AuReMe/HoloInteract), a genome-scale metabolic model of an organism or community that the file does not name. It holds 3 reactions and 5 genes.
The model file names no subsystems; reactions are grouped by the subsystem or pathway that their identifiers have in BiGG, VMH, KEGG or MetaCyc, so a group may be only a fragment of its pathway.

1. Glutamate--tRNA ligase (GLURS-RXN)
   a tRNAglu + L-glutamate + ATP => an L-glutamyl-[tRNAGlu] + diphosphate + AMP  (cytosol)
   Genes: (BSI__Pflu_U_BE1__k141_62218_496) or (BSI__Pflu_U_BE1__k141_62218_750)

2. cob(II)yrinic acid-a,c-diamide:FMN oxidoreductase (R343-RXN)
   a [reduced flavoprotein] + 2 cob(II)yrinate a,c-diamide-[corrinoid adenosyltranferase] => an [oxidized flavoprotein] + 2 cob(I)yrinate a,c-diamide-[corrinoid adenosyltranferase] + 2 H+  (cytosol)

3. hydrogenobyrinic-acid-a,c-diamide:cobalt cobalt-ligase (ADP-forming) (R342-RXN)
   hydrogenobyrinate a,c-diamide + Co2+ + ATP + H2O => 3 H+ + cob(II)yrinate a,c-diamide + ADP + phosphate  (cytosol)
   Genes: (BSI__Pflu_U_BE1__k141_164332_3) or (BSI__Pflu_U_BE1__k141_153500_569) or (BSI__Pflu_U_BE1__k141_164332_4)